Drug metabolism in Lactobacillus reuteri CF48 3A
Subsystem of AGORA2 Lactobacillus reuteri CF48 3A, a genome-scale metabolic model of Lactobacillus reuteri CF48 3A, version 2.01. It holds 6 reactions and 5 genes.
Reactions are grouped by the subsystem they have in other AGORA2 strains.

- 5,6-Dihydro-5-fluorouracil + NADP+ <-> 5-Fluorouracil + H+ + NADPH in the cytoplasm. Dihydrouracil Dehydrogenase (NADP) (5,6-dihydro-fluorouracil), encoded by 525341.3.747_36.peg.
- Chloramphenicol + H+ + NADPH <-> H2O + NADP+ + Nitrosochloramphenicol in the cytoplasm. Chloramphenicol Microbiota nitroreduction, encoded by 525341.3.662.peg or 525341.3.663.peg.
- Clonazepam + 3 H+ + 3 NADPH <-> 7-Aminoclonazepam + 2 H2O + 3 NADP+ in the cytoplasm. Clonazepam Microbiota nitroreduction, encoded by 525341.3.662.peg or 525341.3.663.peg.
- 5-Fluorocytosine + H2O + H+ -> 5-Fluorouracil + Ammonium in the cytoplasm. Cytosine Deaminase (5-Fluorocytosine), encoded by 525341.3.1041.peg.
- H2O + Lactulose -> D-Fructose + D-Galactose in the extracellular. B-Galactosidase (Lactulose), Extracellular, encoded by 525341.3.1219_10.peg.
- 3 H+ + 3 NADPH + Nitrazepam, Benzalin, Neozepam <-> 7-Amino Nitrozepam + 2 H2O + 3 NADP+ in the cytoplasm. Nitrazepam Microbiota nitroreduction, encoded by 525341.3.662.peg or 525341.3.663.peg.

Genes: 525341.3.747_36.peg, 525341.3.662.peg, 525341.3.663.peg, 525341.3.1041.peg, 525341.3.1219_10.peg